EMBL GEMs Mobiluncus mulieris ATCC 35243: Transport, extracellular
Organism: Mobiluncus mulieris ATCC 35243
32 reactions and 14 genes.
The model file names no subsystems; reactions are grouped by the subsystem or pathway that their identifiers have in BiGG, VMH, KEGG or MetaCyc, so a group may be only a fragment of its pathway.

1. 4 aminobutyrate reversible transport in via proton symport
   4-Aminobutanoate [extracellular space] + H+ [extracellular space] <=> 4-Aminobutanoate [cytosol] + H+ [cytosol]
   Genes: F4555_RS09710 [WP_004013573_1]

2. Acetaldehyde reversible transport
   Acetaldehyde [extracellular space] <=> Acetaldehyde [cytosol]
   Genes: none (spontaneous)

3. L alanine reversible transport via proton symport
   L-Alanine [extracellular space] + H+ [extracellular space] <=> L-Alanine [cytosol] + H+ [cytosol]
   Genes: WP_004011840.1 or WP_004013033.1

4. Alanine-Sodium symporter
   L-Alanine [extracellular space] + Sodium [extracellular space] => L-Alanine [cytosol] + Sodium [cytosol]
   Genes: WP_004011840.1

5. D arabinose reversible transport
   D Arabinose [extracellular space] <=> D Arabinose [cytosol]

6. Benzoate transport (diffusion)
   Benzoate [extracellular space] <=> Benzoate [cytosol]
   Genes: none (spontaneous)

7. CO2 transporter via diffusion
   CO2 [extracellular space] <=> CO2 [cytosol]
   Genes: none (spontaneous)

8. M-diaminopimelic acid ABC transport
   ATP [cytosol] + H2O [cytosol] + Meso-2,6-Diaminoheptanedioate [extracellular space] => Meso-2,6-Diaminoheptanedioate [cytosol] + ADP [cytosol] + H+ [cytosol] + Phosphate [cytosol]

9. D lactate transport via proton symport
   H+ [extracellular space] + D-Lactate [extracellular space] <=> H+ [cytosol] + D-Lactate [cytosol]
   Genes: WP_004011857.1

10. L-fucose transport via proton symport
   L-Fucose [extracellular space] + H+ [extracellular space] <=> L-Fucose [cytosol] + H+ [cytosol]

11. Glyceraldehyde facilitated diffusion
   D-Glyceraldehyde [extracellular space] <=> D-Glyceraldehyde [cytosol]
   Genes: WP_004011819.1

12. Glycolate transport via proton symport, reversible
   Glycolate [extracellular space] + H+ [extracellular space] <=> Glycolate [cytosol] + H+ [cytosol]
   Genes: WP_004011857.1

13. Glycerol transport via channel
   Glycerol [cytosol] <=> Glycerol [extracellular space]
   Genes: WP_004011819.1

14. Glycine reversible transport via proton symport
   Glycine [extracellular space] + H+ [extracellular space] <=> Glycine [cytosol] + H+ [cytosol]
   Genes: WP_004011840.1 or F4555_RS09710 [WP_004013573_1]

15. Guanine reversible transport via proton symport
   Guanine [extracellular space] + H+ [extracellular space] => Guanine [cytosol] + H+ [cytosol]
   Genes: WP_004013316.1

16. H2O transport via diffusion
   H2O [extracellular space] <=> H2O [cytosol]
   Genes: none (spontaneous)

17. H2St
   Hydrogen sulfide [extracellular space] <=> Hydrogen sulfide [cytosol]
   Genes: none (spontaneous)

18. Hypoxanthine reversible transport via proton symport
   H+ [extracellular space] + Hypoxanthine [extracellular space] => H+ [cytosol] + Hypoxanthine [cytosol]
   Genes: WP_004013316.1

19. Indole transport via proton symport, reversible
   H+ [extracellular space] + Indole [extracellular space] <=> H+ [cytosol] + Indole [cytosol]

20. Potassium reversible transport  via proton symport
   H+ [extracellular space] + Potassium [extracellular space] => H+ [cytosol] + Potassium [cytosol]
   Genes: F4555_RS10590 [WP_004013918_1]

21. L lactate reversible transport via proton symport
   H+ [extracellular space] + L-Lactate [extracellular space] <=> H+ [cytosol] + L-Lactate [cytosol]
   Genes: WP_004011857.1

22. L lysine reversible transport via proton symport
   H+ [extracellular space] + L-Lysine [extracellular space] => H+ [cytosol] + L-Lysine [cytosol]
   Genes: WP_004015093.1

23. Melibiose transport in via symport
   H+ [extracellular space] + Melibiose [extracellular space] => H+ [cytosol] + Melibiose [cytosol]

24. Sodium proton antiporter  HNA is 11
   Sodium [cytosol] + H+ [extracellular space] => H+ [cytosol] + Sodium [extracellular space]
   Genes: WP_004012465.1 or WP_004012657.1 or WP_004013832.1

25. Ammonia reversible transport
   Ammonium [extracellular space] <=> Ammonium [cytosol]
   Genes: none (spontaneous)

26. O2 transport  diffusion
   O2 [extracellular space] <=> O2 [cytosol]
   Genes: none (spontaneous)

27. Phosphate reversible transport via symport
   H+ [extracellular space] + Phosphate [extracellular space] <=> H+ [cytosol] + Phosphate [cytosol]
   Genes: WP_004011667.1 or WP_004011907.1

28. L proline reversible transport via proton symport
   H+ [extracellular space] + L-Proline [extracellular space] <=> H+ [cytosol] + L-Proline [cytosol]
   Genes: WP_004012351.1 or F4555_RS09710 [WP_004013573_1]

29. Na+/Proline-L symporter
   Sodium [extracellular space] + L-Proline [extracellular space] => Sodium [cytosol] + L-Proline [cytosol]
   Genes: WP_004012351.1

30. SO4t4 2
   2 Sodium [extracellular space] + Sulfate [extracellular space] => 2 Sodium [cytosol] + Sulfate [cytosol]

31. Thiamine transport in via proton symport
   H+ [extracellular space] + Thiamin [extracellular space] => H+ [cytosol] + Thiamin [cytosol]

32. Urea transport via facilitate diffusion
   Urea [extracellular space] <=> Urea [cytosol]
   Genes: WP_004011819.1